Arginine and proline metabolism in an organism or community that the file does not name
Subsystem of ModelinRefCondition_asp_L_c (bgoli/cbmpy-dev), a genome-scale metabolic model of an organism or community that the file does not name. It holds 34 reactions.
The model file names no subsystems; reactions are grouped by the subsystem or pathway that their identifiers have in BiGG, VMH, KEGG or MetaCyc, so a group may be only a fragment of its pathway.

reaction | equation | compartment | EC | gene rule | PMID
HPROb: L-hydroxyproline reductase (NADP) | 2 H+ + NADPH + L-1-Pyrroline-3-hydroxy-5-carboxylate <=> NADP+ + trans-4-Hydroxy-L-proline | cytosol | 1.5.1.12, 1.5.1.2 | - | -
HPROa: L-hydroxyproline reductase (NAD) | 2 H+ + NADH + L-1-Pyrroline-3-hydroxy-5-carboxylate <=> NAD+ + trans-4-Hydroxy-L-proline | cytosol | 1.5.1.12, 1.5.1.2 | - | -
PROAKGOX1r: L-Proline,2-oxoglutarate:oxygen oxidoreductase (4-hydroxylating) (ER) | O2 + L-Proline + 2-Oxoglutarate <=> Succinate + CO2 + trans-4-Hydroxy-L-proline | cytosol | 1.14.11, 1.14.11.2 | - | -
CBMK: Carbamate kinase | ATP + CO2 + Ammonium => ADP + 2 H+ + Carbamoyl phosphate | cytosol | - | - | -
OCBT: ornithine carbamoyltransferase | Carbamoyl phosphate + Ornithine <=> H+ + Phosphate + L-Citrulline | cytosol | 2.1.3.3 | - | -
ARGSS: argininosuccinate synthase | ATP + L-Aspartate + L-Citrulline => H+ + Diphosphate + AMP + N(omega)-(L-Arginino)succinate | cytosol | 6.3.4.5 | - | -
ARGSL: argininosuccinate lyase | N(omega)-(L-Arginino)succinate <=> Fumarate + L-Arginine | cytosol | 4.3.2.1 | - | -
ARGDC: arginine decarboxylase | H+ + L-Arginine => CO2 + Agmatine | cytosol | 4.1.1.19 | - | -
AGMT: agmatinase | H2O + Agmatine => Putrescine + Urea | cytosol | 3.5.3.11 | - | -
SPMS: spermidine synthase | Putrescine + S-Adenosylmethioninamine => H+ + 5-Methylthioadenosine + Spermidine | cytosol | 2.5.1.16 | - | -
MTAP: 5'-methylthioadenosine phosphorylase | Phosphate + 5-Methylthioadenosine => Adenine + 5-Methylthio-5-deoxy-D-ribose 1-phosphate | cytosol | 2.4.2.28 | - | -
MTRI: 5-methylthioribose-1-phosphate isomerase | 5-Methylthio-5-deoxy-D-ribose 1-phosphate => 5-Methylthio-5-deoxy-D-ribulose 1-phosphate | cytosol | 5.3.1.23 | - | -
AMID: amidase | H2O + 4-Guanidinobutanamide => Ammonium + 4-Guanidinobutanoate | cytosol | 3.5.1.4 | - | -
GDBTALDH: 4 Guanidinobutanoate | 4-Guanidinobutanal + NAD+ + H2O <=> 4-Guanidinobutanoate + NADH + H+ | cytosol | 1.2.1.54 | - | -
GUDBUTNAH: 4-Guanidinobutanoate amidinohydrolase | 4-Guanidinobutanoate + H2O => 4-Aminobutanoate + Urea | cytosol | 3.5.3.7 | - | -
ABTA: 4-aminobutyrate transaminase | 4-Aminobutanoate + 2-Oxoglutarate => L-Glutamate + Succinic semialdehyde | cytosol | 2.6.1.19 | - | -
ACGS: N-acetylglutamate synthase | Acetyl-CoA + L-Glutamate => H+ + N-Acetyl-L-glutamate + CoA | cytosol | 2.3.1.1 | - | -
ACGK: acetylglutamate kinase | ATP + N-Acetyl-L-glutamate => ADP + N-Acetyl-L-glutamyl 5-phosphate | cytosol | 2.7.2.8 | - | -
AGPR: N-acetyl-g-glutamyl-phosphate reductase | NADP+ + Phosphate + N-Acetyl-L-glutamate 5-semialdehyde <=> H+ + NADPH + N-Acetyl-L-glutamyl 5-phosphate | cytosol | 1.2.1.38 | - | -
ACOTA: acetylornithine transaminase | N2-Acetyl-L-ornithine + 2-Oxoglutarate <=> L-Glutamate + N-Acetyl-L-glutamate 5-semialdehyde | cytosol | 2.6.1.11 | - | -
GLU5K: glutamate 5-kinase | ATP + L-Glutamate => ADP + L-Glutamate 5-phosphate | cytosol | 2.7.2.11 | - | -
G5SD: glutamate-5-semialdehyde dehydrogenase | H+ + NADPH + L-Glutamate 5-phosphate => NADP+ + Phosphate + L-Glutamate 5-semialdehyde | cytosol | 1.2.1.41 | - | -
G5SADs: L-glutamate 5-semialdehyde dehydratase (spontaneous) | L-Glutamate 5-semialdehyde => H+ + H2O + 1-Pyrroline-5-carboxylate | cytosol | - | - | -
P5CR: pyrroline-5-carboxylate reductase(nadph) | 2 H+ + NADPH + 1-Pyrroline-5-carboxylate => NADP+ + L-Proline | cytosol | 1.5.1.2 | - | -
PROD2: Proline dehydrogenase | FAD [cytosol] + L-Proline [cytosol] => H+ [cytosol] + FADH2 [extracellular space] + 1-Pyrroline-5-carboxylate [cytosol] | several | 1.5.-.-, 1.5.99.8 | - | -
P5CD: 1-pyrroline-5-carboxylate dehydrogenase | NAD+ + 2 H2O + 1-Pyrroline-5-carboxylate => H+ + NADH + L-Glutamate | cytosol | 1.2.1.88, 1.5.1.12 | - | -
P5CRx: pyrroline-5-carboxylate reductase(nadh) | 2 H+ + NADH + 1-Pyrroline-5-carboxylate => NAD+ + L-Proline | cytosol | 1.5.1.2, 1.5.99.8 | - | -
NABTNO: N4-Acetylaminobutanal_NAD+ oxidoreductase | NAD+ + H2O + N4-Acetylaminobutanal => 2 H+ + NADH + 4-Acetamidobutanoate | cytosol | 1.2.1.3 | - | -
ORNTA: ornithine transaminase | 2-Oxoglutarate + Ornithine => L-Glutamate + L-Glutamate 5-semialdehyde | cytosol | 2.6.1.13 | - | -
ABUTD: Aminobutyraldehyde dehydrogenase | NAD+ + H2O + 4-Aminobutanal => 2 H+ + NADH + 4-Aminobutanoate | cytosol | 1.2.1.-, 1.2.1.19, 1.2.1.3 | - | -
ADMDC: adenosylmethionine decarboxylase | H+ + S-Adenosyl-L-methionine => CO2 + S-Adenosylmethioninamine | cytosol | 4.1.1.50 | - | -
CBPS: carbamoyl-phosphate synthase (glutamine-hydrolysing) | 2 ATP + H2O + Bicarbonate + L-Glutamine => 2 ADP + 2 H+ + Phosphate + L-Glutamate + Carbamoyl phosphate | cytosol | 6.3.5.5 | - | -
PHCD: L-1-pyrroline-3-hydroxy-5-carboxylate dehydrogenase | NAD+ + 2 H2O + L-1-Pyrroline-3-hydroxy-5-carboxylate => H+ + NADH + L-erythro-4-Hydroxyglutamate | cytosol | 1.2.1.88, 1.5.1, 1.5.1.12 | - | -
EHGLAT: L-erythro-4-Hydroxyglutamate_2-oxoglutarate aminotransferase | 2-Oxoglutarate + L-erythro-4-Hydroxyglutamate => L-Glutamate + 4-Hydroxy-2-oxoglutarate | cytosol | 2.6.1.23 | - | -